Vitamin B12 metabolism in Staphylococcus aureus M0294
Subsystem of AGORA2 Staphylococcus aureus M0294, a genome-scale metabolic model of Staphylococcus aureus M0294, version 2.01. It holds 11 reactions and 3 genes.

1. Cobinamide adenyltransferase (CBIAT), EC 2.5.1.17
   ATP + Cobinamide + H+ ⇌ Adenosyl cobinamide + triphosphate(5-)  (cytosol)

2. Adenosyl cobinamide kinase (ADOCBIK), EC 2.7.1.156
   Adenosyl cobinamide + ATP → Adenosyl cobinamide phosphate + ADP + H+  (cytosol)

3. Adenosyl cobinamide phosphate guanyltransferase (ACBIPGT), EC 2.7.1.156
   Adenosyl cobinamide phosphate + GTP + H+ → Adenosine-GDP-cobinamide + Diphosphate  (cytosol)

4. Adenosylcobalamin 5-phosphate synthase (ADOCBLS), EC 3.1.3.73
   Adenosine-GDP-cobinamide + N1-(alpha-D-ribosyl)-5,6-dimethylbenzimidazole → Adenosylcobalamin + GMP + H+  (cytosol)

5. cob(I)alamin adenosyltransferase (CBLAT), EC 2.5.1.17
   ATP + Cob(I)alamin + H+ ⇌ Adenosylcobalamin + triphosphate(5-)  (cytosol)

6. Oxygen Independent coproporphyrinogen-III oxidase (CPPPGO2), EC 1.3.99.22
   2 S-Adenosyl-L-methionine + Coproporphyrinogen III → 2 CO2 + 2 5-Deoxyadenosine + 2 L-methionine + Protoporphyrinogen IX  (cytosol)

7. alpha-ribazole 5-phosphate phosphatase (RZ5PP), EC 3.1.3.-
   N1-(5-Phospho-alpha-D-ribosyl)-5,6-dimethylbenzimidazole + H2O → phosphate + N1-(alpha-D-ribosyl)-5,6-dimethylbenzimidazole  (cytosol)

8. S adenosyl L methionine uroporphyrinogen III C methyltransferase (UPP3MT3)
   S-Adenosyl-L-methionine + Uroporphyrinogen III ⇌ S-Adenosyl-L-homocysteine + H+ + Precorrin 1  (cytosol)
   Genes: I890_RS06470

9. S adenosyl L methionine precorrin 1 C methyltransferase (P1CM)
   S-Adenosyl-L-methionine + Precorrin 1 ⇌ S-Adenosyl-L-homocysteine + dihydrosirohydrochlorin  (cytosol)
   Genes: I890_RS06470

10. sirohydrochlorin dehydrogenase (NAD) (SHCHD2), EC 1.3.1.76, 2.1.1.107
   dihydrosirohydrochlorin + NAD+ → H+ + NADH + sirohydrochlorin  (cytosol)
   Genes: 1303781.3.479_2.peg or 1303781.3.697_1.peg

11. sirohydrochlorin ferrochelatase (SHCHF), EC 2.1.1.107, 1.3.1.76, 4.99.1.4
   Fe2+ + sirohydrochlorin → 3 H+ + Siroheme  (cytosol)